Inorganic Ion Transport and Metabolism in an organism or community that the file does not name
Subsystem of 644_or_mb1_mdr_rdr_dp_mb2_lib_bz_fix (JorgeAEP/JorgeEspejel_MasterThesis), a genome-scale metabolic model of an organism or community that the file does not name. It holds 76 reactions and 76 genes.
The model file names no subsystems; reactions are grouped by the subsystem or pathway that their identifiers have in BiGG, VMH, KEGG or MetaCyc, so a group may be only a fragment of its pathway.

reaction | equation | compartment | EC | gene rule | PMID
AGt3: Silver transport out via proton antiport | Silver [cytosol] + H+ [extracellular space] => Silver [extracellular space] + H+ [cytosol] | several | - | (JMCDPC_02210 and JMCDPC_02963) or (JMCDPC_02961 and JMCDPC_02962 and JMCDPC_02963) | -
ASR: Arsenate reductase | Arsenate + 2 Reduced glutathione + H+ => Arsenite + Oxidized glutathione + H2O | cytosol | 1.20.4.1 | JMCDPC_00915 or JMCDPC_02600 | -
CAt6pp: Calcium / sodium antiporter (1:1) | Calcium [cytosol] + Sodium [periplasm] <=> Calcium [periplasm] + Sodium [cytosol] | several | - | - | -
CLtipp: Chloride ion transport in via diffusion (periplasm) | Chloride [periplasm] => Chloride [cytosol] | several | - | - | -
DHBSZ3FEtonex: 23dhbsz3  Fe III import | 2-3-dihydroxybenzoylserine trimer-Fe-III [extracellular space] + H+ [periplasm] => 2-3-dihydroxybenzoylserine trimer-Fe-III [periplasm] + H+ [cytosol] | several | - | (JMCDPC_02075 and JMCDPC_03473) or (JMCDPC_00404 and JMCDPC_02075 and JMCDPC_03473) or (JMCDPC_01617 and JMCDPC_02075 and JMCDPC_03473) | -
DHBSZ3FEabcpp: 23dhbsz3 Fe III transport via ABC system periplasm | ATP [cytosol] + H2O [cytosol] + 2-3-dihydroxybenzoylserine trimer-Fe-III [periplasm] => ADP [cytosol] + H+ [cytosol] + Phosphate [cytosol] + 2-3-dihydroxybenzoylserine trimer-Fe-III [cytosol] | several | - | - | -
FE3DHBZS3R: Fe(III)-(2,3-dihydroxybenzoylserine)3 reductase via NADPH | 2 2-3-dihydroxybenzoylserine trimer-Fe-III + NADPH => 2 2-3-dihydroxybenzoylserine trimer + 2 Fe2+ + H+ + NADP+ | cytosol | - | JMCDPC_00658 | -
DHBZS3H: 23DHBS polymer hydrolase | H2O + 2-3-dihydroxybenzoylserine trimer => 2,3-dihydroxybenzoylserine + 2-3-dihydroxybenzoylserine dimer + H+ | cytosol | - | - | -
DHBZS2H: 23DHBS polymer hydrolase | 2-3-dihydroxybenzoylserine dimer + H2O => 2 H+ + 2 2,3-dihydroxybenzoylserine | cytosol | - | - | -
FE2t3pp: Iron (Fe+2) transport out via proton antiport (periplasm) | Fe2+ [cytosol] + H+ [periplasm] => Fe2+ [periplasm] + H+ [cytosol] | several | - | JMCDPC_01027 | -
FE2abcpp: Iron (II) transport via ABC system (periplasm) | ATP [cytosol] + Fe2+ [periplasm] + H2O [cytosol] => ADP [cytosol] + Fe2+ [cytosol] + H+ [cytosol] + Phosphate [cytosol] | several | - | JMCDPC_02290 or JMCDPC_03928 | -
FEROc: Ferroxidase | 4 Fe2+ + 4 H+ + O2 => 4 Iron (Fe3+) + 2 H2O | cytosol | 1.16.3.1 | JMCDPC_04866 | -
FE2tpp: Iron (+2) transport in via permease (no H+) | Fe2+ [periplasm] => Fe2+ [cytosol] | several | - | JMCDPC_03205 | -
FEROpp: Ferroxidase | 4 Fe2+ + 4 H+ + O2 => 4 Iron (Fe3+) + 2 H2O | periplasm | 1.16.3.1 | JMCDPC_02231 or JMCDPC_02947 | -
FE3abcpp: Iron (III) transport via ABC system (periplasm to cytoplasm) | ATP [cytosol] + Iron (Fe3+) [periplasm] + H2O [cytosol] => ADP [cytosol] + Iron (Fe3+) [cytosol] + H+ [cytosol] + Phosphate [cytosol] | several | 3.6.3.30 | JMCDPC_04333 or (JMCDPC_03358 and JMCDPC_04332) | -
FDMO: FMNH2-dependent monooxygenase | Reduced FMN + Isethionic acid + O2 => FMN + Glycolaldehyde + H+ + H2O + Sulfite | cytosol | 1.14.14.5 | JMCDPC_02520 or JMCDPC_02529 | -
FDMO2: FMNH2-dependent monooxygenase (methanesulfonate) | Reduced FMN + Methanesulfonate + O2 => Formaldehyde + FMN + H+ + H2O + Sulfite | cytosol | 1.14.14.34, 1.14.14.5 | JMCDPC_02520 | -
FDMO3: FMNH2-dependent monooxygenase (ethanesulfonate) | Ethanesulfonate + Reduced FMN + O2 => Acetaldehyde + FMN + H+ + H2O + Sulfite | cytosol | - | JMCDPC_02520 | -
FDMO4: FMNH2-dependent monooxygenase (butanesulfonate) | Butanesulfonate + Reduced FMN + O2 => Butanal + FMN + H+ + H2O + Sulfite | cytosol | 1.14.14.5 | JMCDPC_02520 | -
FDMO6: FMNH2-dependent monooxygenase (sulfoacetate) | Reduced FMN + O2 + Sulfoacetate => FMN + Glyoxylate + H+ + H2O + Sulfite | cytosol | - | JMCDPC_02520 | -
FE3DCITR5: Ferric-dicitrate reductase via nadph | 2 Fe(III)dicitrate + NADPH => 4 Citrate + 2 Fe2+ + H+ + NADP+ | cytosol | - | JMCDPC_00658 | -
FE3DCITabcpp: Iron transport from ferric-dicitrate via ABC system (periplasm) | ATP [cytosol] + Fe(III)dicitrate [periplasm] + H2O [cytosol] => ADP [cytosol] + 2 Citrate [cytosol] + Iron (Fe3+) [cytosol] + H+ [cytosol] + Phosphate [cytosol] | several | - | JMCDPC_03665 | -
FEENTERabcpp: Fe-enterobactin transport via ABC system (periplasm) | ATP [cytosol] + Fe-enterobactin [periplasm] + H2O [cytosol] => ADP [cytosol] + Fe-enterobactin [cytosol] + H+ [cytosol] + Phosphate [cytosol] | several | 3.6.3.34 | - | -
FEENTERR4: Fe-enterobactin reduction via nadph | 2 Fe-enterobactin + NADPH => 2 Enterochelin + 2 Fe2+ + H+ + NADP+ | cytosol | - | JMCDPC_00658 | -
FEENTERtex: Enterochelin transport (secretion periplasm) | Enterochelin [periplasm] + H+ [periplasm] => Enterochelin [extracellular space] + H+ [cytosol] | several | - | JMCDPC_02879 | -
FEOXAMexs: Ferroxamine Fe3-loading reaction (spontaneous) | Iron (Fe3+) + Ferroxamine minus Fe(3) => Generic ferrioxamine-Fe-III | extracellular space | - | none (spontaneous) | -
H2SO: Hydrogen sulfide oxidation | Hydrogen sulfide + 2 O2 => 2 H+ + Sulfate | cytosol | - | none (spontaneous) | -
HG2t3pp: Mercury (Hg+2) transport out via proton antiport (periplasm) | H+ [periplasm] + Mercury charged 2 [cytosol] => H+ [cytosol] + Mercury charged 2 [periplasm] | several | - | JMCDPC_01027 | -
MG2tpp: Magnesium (+2) transport in via diffusion | Magnesium [periplasm] => Magnesium [cytosol] | several | - | JMCDPC_00041 or JMCDPC_03165 | -
MOBDabcpp: Molybdate transport via ABC system (periplasm) | ATP [cytosol] + H2O [cytosol] + Molybdate [periplasm] => ADP [cytosol] + H+ [cytosol] + Molybdate [cytosol] + Phosphate [cytosol] | several | 3.6.3.29 | JMCDPC_02018 or JMCDPC_02515 or JMCDPC_02903 or (JMCDPC_02018 and JMCDPC_02515) or (JMCDPC_01891 and JMCDPC_01892 and JMCDPC_01893) or (JMCDPC_02515 and JMCDPC_02631 and JMCDPC_02632 and JMCDPC_02633) | -
NAt3pp: Sodium transport out via proton antiport (cytoplasm to periplasm) | H+ [periplasm] + Sodium [cytosol] => H+ [cytosol] + Sodium [periplasm] | several | - | JMCDPC_04037 | -
NH4tpp: Ammonia reversible transport (periplasm) | Ammonium [periplasm] <=> Ammonium [cytosol] | several | - | JMCDPC_00630 or JMCDPC_03860 (can also be spontaneous) | -
O2tpp: O2 transport via diffusion (periplasm) | O2 [periplasm] <=> O2 [cytosol] | several | - | none (spontaneous) | -
PIt2rpp: Phosphate reversible transport via symport (periplasm) | H+ [periplasm] + Phosphate [periplasm] => H+ [cytosol] + Phosphate [cytosol] | several | - | JMCDPC_04052 | -
PItpp: Phosphate export via facillated diffusion (periplasm) | Phosphate [cytosol] => Phosphate [periplasm] | several | - | JMCDPC_04086 | -
PIuabcpp: Phosphate transport via ABC system (uptake, periplasm) | ATP [cytosol] + H2O [cytosol] + Phosphate [periplasm] => ADP [cytosol] + H+ [cytosol] + 2 Phosphate [cytosol] | several | 3.6.3.27 | JMCDPC_02393 and JMCDPC_02394 and JMCDPC_02395 and JMCDPC_02396 | -
SALCHS2FEtonex: Salmochelin s2 Fe III import | H+ [periplasm] + Salmochelin-S2-Fe-III [extracellular space] => H+ [cytosol] + Salmochelin-S2-Fe-III [periplasm] | several | - | JMCDPC_01617 or JMCDPC_04823 | -
SALCHS2FEabcpp: Salmochelin s2 Fe III transport via ABC system periplasm | ATP [cytosol] + H2O [cytosol] + Salmochelin-S2-Fe-III [periplasm] => ADP [cytosol] + H+ [cytosol] + Phosphate [cytosol] + Salmochelin-S2-Fe-III [cytosol] | several | - | - | -
SALCHS2FER1: Salmochelin s2 Fe III reduction and offloading | FADH2 + 2 Salmochelin-S2-Fe-III => FAD + 2 Fe2+ + 2 H+ + 2 Salmochelin-S2 | cytosol | - | - | -
SALCHS2H: Salmochelin s2 hydrolase | H2O + Salmochelin-S2 => Salmochelin-S1 + Salmochelin-SX + H+ | cytosol | - | - | -
SALCHS1H: Salmochelin s1 hydrolase | H2O + Salmochelin-S1 => 2,3-dihydroxybenzoylserine + Salmochelin-SX + 2 H+ | cytosol | - | - | -
SALCHS4FEabcpp: Salmochelin S4 Fe III transport via ABC system periplasm | ATP [cytosol] + H2O [cytosol] + Salmochelin-S4-Fe-III [periplasm] => ADP [cytosol] + H+ [cytosol] + Phosphate [cytosol] + Salmochelin-S4-Fe-III [cytosol] | several | - | - | -
SALCHS4FER1: Salmochelin S4 Fe III reduction Fe III unloading | FADH2 + 2 Salmochelin-S4-Fe-III => FAD + 2 Fe2+ + 2 H+ + 2 Salmochelin-S4 | cytosol | - | - | -
SALCHS4tex: Salmochelin S4 transport secretion periplasm | H+ [periplasm] + Salmochelin-S4 [periplasm] => H+ [cytosol] + Salmochelin-S4 [extracellular space] | several | - | - | -
SELTt: Selenite transport via diffusion, cytosol | Selenite [extracellular space] <=> Selenite [cytosol] | several | - | - | -
SELabcpp: Selenatenate transport via ABC system (periplasm) | ATP [cytosol] + H2O [cytosol] + Selenate [periplasm] => ADP [cytosol] + H+ [cytosol] + Phosphate [cytosol] + Selenate [cytosol] | several | - | JMCDPC_02018 or JMCDPC_04617 or (JMCDPC_02018 and JMCDPC_02515) or (JMCDPC_02630 and JMCDPC_02633) or (JMCDPC_02632 and JMCDPC_02633) or (JMCDPC_02517 and JMCDPC_02523 and JMCDPC_02537) | -
SELR: Selenate reductase | Menaquinol 8 + Selenate => H2O + Menaquinone 8 + Selenite | cytosol | - | JMCDPC_00124 or JMCDPC_04176 | -
SELt | Selenate [extracellular space] <=> Selenate [cytosol] | several | - | - | -
SELtpp: Selenate transport via proton symport (periplasm) | 2 H+ [periplasm] + Selenate [periplasm] => 2 H+ [cytosol] + Selenate [cytosol] | several | - | JMCDPC_02018 | -
SLNTabcpp: Selenite ABC transporter (periplasm) | ATP [cytosol] + H2O [cytosol] + Selenite [periplasm] => ADP [cytosol] + H+ [cytosol] + Phosphate [cytosol] + Selenite [cytosol] | several | - | JMCDPC_02018 or (JMCDPC_02018 and JMCDPC_02515) | -
SLNTtpp: Selenite transport via proton symport (periplasm) | H+ [periplasm] + Selenite [periplasm] => H+ [cytosol] + Selenite [cytosol] | several | - | JMCDPC_02018 | -
SULabcpp: Sulfate transport via ABC system (periplasm) | ATP [cytosol] + H2O [cytosol] + Sulfate [periplasm] => ADP [cytosol] + H+ [cytosol] + Phosphate [cytosol] + Sulfate [cytosol] | several | 3.6.3.25 | JMCDPC_02018 or JMCDPC_02515 or JMCDPC_02903 or (JMCDPC_02018 and JMCDPC_02515) or (JMCDPC_02632 and JMCDPC_02633) or (JMCDPC_02630 and JMCDPC_02632 and JMCDPC_02633) or (JMCDPC_02515 and JMCDPC_02631 and JMCDPC_02632 and JMCDPC_02633) | -
TSULabcpp: Thiosulfate transport via ABC system (periplasm) | ATP [cytosol] + H2O [cytosol] + Thiosulfate [periplasm] => ADP [cytosol] + H+ [cytosol] + Phosphate [cytosol] + Thiosulfate [cytosol] | several | 3.6.3.25 | JMCDPC_02018 or JMCDPC_02515 or JMCDPC_02903 or (JMCDPC_02018 and JMCDPC_02515) or (JMCDPC_02632 and JMCDPC_02633) or (JMCDPC_02630 and JMCDPC_02632 and JMCDPC_02633) or (JMCDPC_02515 and JMCDPC_02631 and JMCDPC_02632 and JMCDPC_02633) | -
CD2abcpp: Cadmium (Cd+2) ABC transporter (periplasm) | ATP [cytosol] + Cadmium [cytosol] + H2O [cytosol] => ADP [cytosol] + Cadmium [periplasm] + H+ [cytosol] + Phosphate [cytosol] | several | 3.6.3.3, 3.6.3.46 | JMCDPC_02930 | -
CD2tpp: Cadmium (+2) transport in via permease (no H+) | Cadmium [periplasm] => Cadmium [cytosol] | several | - | JMCDPC_03205 | -
CD2t3pp: Cadmium (Cd+2) transport out via proton antiport (periplasm) | Cadmium [cytosol] + H+ [periplasm] => Cadmium [periplasm] + H+ [cytosol] | several | - | JMCDPC_01027 | -
COBALT2abcpp: Cobalt (Co+2) ABC transporter (periplasm) | ATP [cytosol] + Co2+ [cytosol] + H2O [cytosol] => ADP [cytosol] + Co2+ [periplasm] + H+ [cytosol] + Phosphate [cytosol] | several | - | JMCDPC_03060 | -
COBALT2tpp: Cobalt transport in via permease (no H+) | Co2+ [periplasm] => Co2+ [cytosol] | several | - | JMCDPC_00041 or JMCDPC_03165 or JMCDPC_03205 | -
COBALT2t3pp: Cobalt (Co+2) transport out via proton antiport (periplasm) | Co2+ [cytosol] + H+ [periplasm] => Co2+ [periplasm] + H+ [cytosol] | several | - | JMCDPC_01027 | -
Cobalt2abcppI: Cobalt II transport via ABC system periplasm I | ATP [cytosol] + Co2+ [periplasm] + H2O [cytosol] => ADP [cytosol] + Co2+ [cytosol] + H+ [cytosol] + Phosphate [cytosol] | several | - | JMCDPC_03060 | -
CU2abcpp: Copper (Cu+2) ABC transporter (periplasm) | ATP [cytosol] + Copper [cytosol] + H2O [cytosol] => ADP [cytosol] + Copper [periplasm] + H+ [cytosol] + Phosphate [cytosol] | several | 3.6.3.4 | JMCDPC_02939 | -
CU2tpp: Copper transport in via permease (no H+) | Copper [periplasm] => Copper [cytosol] | several | - | JMCDPC_03205 | -
Kabcpp: Potassium ABC transporter (periplasm) | ATP [cytosol] + H2O [cytosol] + Potassium [periplasm] => ADP [cytosol] + H+ [cytosol] + Potassium [cytosol] + Phosphate [cytosol] | several | 3.6.3.10, 3.6.3.12 | JMCDPC_03159 or (JMCDPC_03161 and JMCDPC_03162) or (JMCDPC_03160 and JMCDPC_03161 and JMCDPC_03162) | -
Kt3pp: Potassium transport out via proton antiport (periplasm) | H+ [periplasm] + Potassium [cytosol] => H+ [cytosol] + Potassium [periplasm] | several | - | JMCDPC_00347 or JMCDPC_02768 or JMCDPC_03582 or JMCDPC_04037 or JMCDPC_04267 or (JMCDPC_03334 and JMCDPC_03335 and JMCDPC_03337 and JMCDPC_03338 and JMCDPC_03339 and JMCDPC_03340) | -
Kt2pp: Potassium transport in via proton symport (periplasm) | H+ [periplasm] + Potassium [periplasm] => H+ [cytosol] + Potassium [cytosol] | several | - | JMCDPC_00008 or JMCDPC_00011 or (JMCDPC_00010 and JMCDPC_00011) | -
MN2t3pp: Manganese (Mn+2) transport out via proton antiport (periplasm) | H+ [periplasm] + Manganese [cytosol] => H+ [cytosol] + Manganese [periplasm] | several | - | JMCDPC_01027 | -
MN2tpp: Manganese transport in via permease (no H+) | Manganese [periplasm] => Manganese [cytosol] | several | - | JMCDPC_03205 | -
NI2t3pp: Nickle (Ni+2) transport out via proton antiport (periplasm) | H+ [periplasm] + Nickel [cytosol] => H+ [cytosol] + Nickel [periplasm] | several | - | JMCDPC_01027 | -
NI2tpp: Nickel (+2) transport in via permease (no H+) | Nickel [periplasm] => Nickel [cytosol] | several | - | JMCDPC_00041 or JMCDPC_03165 | -
NI2uabcpp: Nickel transport via ABC system (uptake, periplasm) | ATP [cytosol] + H2O [cytosol] + Nickel [periplasm] => ADP [cytosol] + H+ [cytosol] + Nickel [cytosol] + Phosphate [cytosol] | several | 3.6.3.24 | JMCDPC_03060 | -
NO2t2rpp: Nitrite transport in via proton symport, reversible (periplasm) | H+ [periplasm] + Nitrite [periplasm] => H+ [cytosol] + Nitrite [cytosol] | several | - | JMCDPC_01991 | -
NO3t7pp: Nitrate transport in via nitrite antiport (periplasm) | Nitrite [cytosol] + Nitrate [periplasm] => Nitrite [periplasm] + Nitrate [cytosol] | several | - | JMCDPC_00855 | -
ZN2abcpp: Zinc (Zn+2) ABC transporter, efflux (periplasm) | ATP [cytosol] + H2O [cytosol] + Zinc [cytosol] => ADP [cytosol] + H+ [cytosol] + Phosphate [cytosol] + Zinc [periplasm] | several | 3.6.3.5 | JMCDPC_02930 | -
ZN2tpp: Zinc transport in via permease (no H+) | Zinc [periplasm] => Zinc [cytosol] | several | - | JMCDPC_03205 | -
ZN2t3pp: Zinc (Zn+2) transport out via proton antiport (periplasm) | H+ [periplasm] + Zinc [cytosol] => H+ [cytosol] + Zinc [periplasm] | several | - | JMCDPC_01027 | -
ZNabcpp: Zinc (Zn+2) transport via ABC system (periplasm) | ATP [cytosol] + H2O [cytosol] + Zinc [periplasm] => ADP [cytosol] + H+ [cytosol] + Phosphate [cytosol] + Zinc [cytosol] | several | 3.6.3.5 | JMCDPC_04669 | -

Genes: JMCDPC_02210, JMCDPC_02963, JMCDPC_02961, JMCDPC_02962, JMCDPC_00915, JMCDPC_02600, JMCDPC_02930, JMCDPC_01027, JMCDPC_03205, JMCDPC_03060, JMCDPC_00041, JMCDPC_03165, JMCDPC_02939, JMCDPC_02075, JMCDPC_03473, JMCDPC_00404, JMCDPC_01617, JMCDPC_02520, JMCDPC_02529, JMCDPC_02290, JMCDPC_03928, JMCDPC_00658, JMCDPC_03665, JMCDPC_04333, JMCDPC_03358, JMCDPC_04332, JMCDPC_02879, JMCDPC_04866, JMCDPC_02231, JMCDPC_02947, JMCDPC_03159, JMCDPC_03161, JMCDPC_03162, JMCDPC_03160, JMCDPC_00008, JMCDPC_00011, JMCDPC_00010, JMCDPC_00347, JMCDPC_02768, JMCDPC_03582, JMCDPC_04037, JMCDPC_04267, JMCDPC_03334, JMCDPC_03335, JMCDPC_03337, JMCDPC_03338, JMCDPC_03339, JMCDPC_03340, JMCDPC_02018, JMCDPC_02515, JMCDPC_02903, JMCDPC_01891, JMCDPC_01892, JMCDPC_01893, JMCDPC_02631, JMCDPC_02632, JMCDPC_02633, JMCDPC_00630, JMCDPC_03860, JMCDPC_01991, JMCDPC_00855, JMCDPC_04052, JMCDPC_04086, JMCDPC_02393, JMCDPC_02394, JMCDPC_02395, JMCDPC_02396, JMCDPC_04823, JMCDPC_00124, JMCDPC_04176, JMCDPC_04617, JMCDPC_02630, JMCDPC_02517, JMCDPC_02523, JMCDPC_02537, JMCDPC_04669